Glutathione metabolism in an organism or community that the file does not name
Subsystem of iAM957_Single-cell_model (extrevaro/CYANICA), a genome-scale metabolic model of an organism or community that the file does not name. It holds 8 reactions and 8 genes.

- Nicotinamide adenine dinucleotide + hydroxymethylglutathione <-> H+ + Nicotinamide adenine dinucleotide - reduced + sfglutth in the cytosol. formaldehyde dehydrogenase, encoded by Av_1089.
- H2O + sfglutth -> H+ + Reduced glutathione + Formate in the cytosol. s-formylglutathione hydrolase, encoded by Av_1087.
- H2O + Reduced glutathione -> L-Glutamate + Cys-Gly in the cytosol. glutathione hydralase, encoded by Av_3091.
- H2O + Cys-Gly -> Glycine + L-Cysteine in the cytosol. L-cysteinglycine dipeptidase, encoded by Av_2727.
- ATP + Glycine + gamma-L-Glutamyl-L-cysteine -> ADP + H+ + Phosphate + Reduced glutathione in the cytosol. glutathione synthetase, encoded by Av_1836.
- H+ + Nicotinamide adenine dinucleotide phosphate - reduced + Oxidized glutathione <-> Nicotinamide adenine dinucleotide phosphate + 2 Reduced glutathione in the cytosol. glutathione oxidoreductase, encoded by Av_2244.
- H2O + Cys-Gly -> Glycine + L-Cysteine in the cytosol. alanyl aminopeptidase (cys-gly), encoded by Av_0316.
- ATP + 2 H2O + 5-Oxoproline -> ADP + H+ + Phosphate + L-Glutamate in the cytosol. 5-oxoproline amidohydrolase (ATP-hydrolysing), encoded by Av_2246.

Genes: Av_1089, Av_1087, Av_2246, Av_2727, Av_0316, Av_3091, Av_1836, Av_2244